Fatty acid biosynthesis - Acinetobacter sp. C26M
KEGG pathway accz00061
Organism: Acinetobacter sp. C26M
Derived from the reference map by orthology, which does not show that the pathway is active here.
Only part of this genome's gene assignments is listed here.
Class: Metabolism > Lipid metabolism

Reactions
* Acetyl-CoA <=> Malonyl-CoA. ATP + Acetyl-CoA + HCO3- <=> ADP + Orthophosphate + Malonyl-CoA (R00742, EC 6.4.1.2). Catalysed by acetyl-CoA carboxylase, biotin carboxylase subunit: accC (NDN11_10120); acetyl-CoA carboxylase carboxyl transferase subunit beta: accD (NDN11_15035).
